iHol (Cecilio8422/iHol_GSMM): Murein Recycling
Organism: an organism or community that the file does not name
16 reactions and 4 genes.

reaction | equation | compartment | EC | gene rule | PMID
murein D,D-endopeptidase (murein4px4px4p) (periplasm) | H2O + three disacharide linked murein units (tetrapeptide crosslinked tetrapeptide (A2pm->D-ala) & tetrapeptide corsslinked tetrapeptide (A2pm->D-ala)) (middle of chain) => three disacharide linked murein units (tetrapeptide crosslinked tetrapeptide (A2pm->D-ala), one uncrosslinked tetrapaptide) (middle of chain) | d | - | RBRH_01303 | -
N-Acetyl-D-glucosamine(anhydrous)N-Acetylmuramyl-tetrapeptide amidase (periplasm) | N-Acetyl-D-glucosamine(anhydrous)N-Acetylmuramyl-tetrapeptide + H2O => L-alanine-D-glutamate-meso-2,6-diaminoheptanedioate-D-alanine + N-Acetyl-D-glucosamine(anhydrous)N-Acetylmuramic acid | d | - | RBRH_03339 | -
tetrapeptide L,D-carboxypeptidase (periplasm) | L-alanine-D-glutamate-meso-2,6-diaminoheptanedioate-D-alanine + H2O => L-alanine-D-glutamate-meso-2,6-diaminoheptanedioate + D-Alanine | d | - | - | -
GlcNAc-anhMurNAc transport in via proton symport (periplasm) | N-Acetyl-D-glucosamine(anhydrous)N-Acetylmuramic acid [d] + H+ [d] => N-Acetyl-D-glucosamine(anhydrous)N-Acetylmuramic acid [boundary] + H+ [boundary] | several | - | RBRH_00996 | -
N-Acetyl-D-glucosamine(anhydrous)N-Acetylmuramyl beta -1,4-N-acetylglucosaminidase | N-Acetyl-D-glucosamine(anhydrous)N-Acetylmuramic acid + H2O => N-Acetyl-D-glucosamine + 1,6-anhydrous-N-Acetylmuramate | boundary | - | RBRH_02441 | -
N-Acetyl-D-glucosamine(anhydrous)N-Acetylmuramyl-tetrapeptide L,D-carboxypeptidase (periplasmic) | N-Acetyl-D-glucosamine(anhydrous)N-Acetylmuramyl-tetrapeptide + H2O => D-Alanine + N-Acetyl-D-glucosamine(anhydrous)N-Acetylmuramyl-tripeptide | d | - | - | -
N-Acetyl-D-glucosamine(anhydrous)N-Acetylmuramyl-tripeptide amidase (periplasm) | N-Acetyl-D-glucosamine(anhydrous)N-Acetylmuramyl-tripeptide + H2O => L-alanine-D-glutamate-meso-2,6-diaminoheptanedioate + N-Acetyl-D-glucosamine(anhydrous)N-Acetylmuramic acid | d | - | RBRH_03339 | -
GlcNAc-anhMurNAc tripeptide transport in via proton symport (periplasm) | N-Acetyl-D-glucosamine(anhydrous)N-Acetylmuramyl-tripeptide [d] + H+ [d] => N-Acetyl-D-glucosamine(anhydrous)N-Acetylmuramyl-tripeptide [boundary] + H+ [boundary] | several | - | RBRH_00996 | -
N-Acetyl-D-glucosamine(anhydrous)N-Acetylmuramyl-tripeptide beta -1,4-N-acetylglucosaminidase | N-Acetyl-D-glucosamine(anhydrous)N-Acetylmuramyl-tripeptide + H2O => N-Acetyl-D-glucosamine + 1,6-anhydrous-N-Acetylmuramyl-tripeptide | boundary | - | RBRH_02441 | -
GlcNAc-anhMurNAc tetrapeptide transport in via proton symport (periplasm) | N-Acetyl-D-glucosamine(anhydrous)N-Acetylmuramyl-tetrapeptide [d] + H+ [d] => N-Acetyl-D-glucosamine(anhydrous)N-Acetylmuramyl-tetrapeptide [boundary] + H+ [boundary] | several | - | RBRH_00996 | -
N-Acetyl-D-glucosamine(anhydrous)N-Acetylmuramyl-tetrapeptide beta -1,4-N-acetylglucosaminidase | N-Acetyl-D-glucosamine(anhydrous)N-Acetylmuramyl-tetrapeptide + H2O => N-Acetyl-D-glucosamine + 1,6-anhydrous-N-Acetylmuramyl-tetrapeptide | boundary | - | RBRH_02441 | -
murein D,D-endopeptidase (murein4px4p) (periplasm) | H2O + two disacharide linked murein units, tetrapeptide corsslinked tetrapeptide (A2pm->D-ala) (middle of chain) => two linked disacharide tetrapeptide murein units (uncrosslinked, middle of chain) | d | - | RBRH_01303 | -
murein D,D-endopeptidase (murein3px4p) (periplasm) | H2O + two disacharide linked murein units, tripeptide crosslinked tetrapeptide (A2pm->D-ala) (middle of chain) => two linked disacharide tetrapeptide and tripeptide murein units (uncrosslinked, middle of chain) | d | - | RBRH_01303 | -
murein D,D-endopeptidase (murein5px4p) (periplasm) | H2O + two disacharide linked murein units, pentapeptide crosslinked tetrapeptide (A2pm->D-ala) (middle of chain) => two linked disacharide pentapeptide and tetrapeptide murein units (uncrosslinked, middle of chain) | d | - | RBRH_01303 | -
murein L,D-endopeptidase (murein3px3p) (periplasm) | H2O + two disacharide linked murein units, tripeptide crosslinked tripeptide (A2pm->A2pm) (middle of chain) => two linked disacharide tripeptide murein units (uncrosslinked, middle of chain) | d | - | - | -
murein L,D-endopeptidase (murein5px3p) (periplasm) | H2O + two disacharide linked murein units, pentapeptide corsslinked tripeptide (A2pm->A2pm) (middle of chain) => two linked disacharide pentapeptide and tripeptide murein units (uncrosslinked, middle of chain) | d | - | - | -

Genes: RBRH_01303, RBRH_02441, RBRH_03339, RBRH_00996